Pathway: Carbon metabolism - Streptococcus nidrosiense
KEGG pathway snid01200
Organism: Streptococcus nidrosiense (Prokaryotes > Bacteria > Bacilli > Streptococcus)
Derived from the reference map by orthology, which does not show that the pathway is active here.
Only part of this genome's gene assignments is listed here.
Class: Pathway map

Glycolysis (Embden-Meyerhof pathway), glucose => pyruvate (module M00001, complete in this genome)
(1) alpha-D-Glucose => alpha-D-Glucose 6-phosphate. ATP + alpha-D-Glucose <=> ADP + alpha-D-Glucose 6-phosphate (R01786, EC 2.7.1.2). Catalysed by glucokinase: AAFQ93_09015.
(2) alpha-D-Glucose 6-phosphate <=> D-Fructose 6-phosphate. Reaction R13199.
(3) D-Fructose 6-phosphate => D-Fructose 1,6-bisphosphate. ATP + D-Fructose 6-phosphate <=> ADP + D-Fructose 1,6-bisphosphate (R00756, EC 2.7.1.11). Catalysed by 6-phosphofructokinase 1: pfkA (AAFQ93_05270).
(4) D-Fructose 1,6-bisphosphate <=> Glycerone phosphate + D-Glyceraldehyde 3-phosphate. Reaction R01068.
(5) Glycerone phosphate <=> D-Glyceraldehyde 3-phosphate. D-Glyceraldehyde 3-phosphate <=> Glycerone phosphate (R01015, EC 5.3.1.1). Catalysed by triosephosphate isomerase (TIM): tpiA (AAFQ93_04635).
(6) D-Glyceraldehyde 3-phosphate <=> 3-Phospho-D-glyceroyl phosphate. D-Glyceraldehyde 3-phosphate + Orthophosphate + NAD+ <=> 3-Phospho-D-glyceroyl phosphate + NADH + H+ (R01061, EC 1.2.1.12). Catalysed by glyceraldehyde 3-phosphate dehydrogenase (phosphorylating): gap (AAFQ93_02575).
(7) 3-Phospho-D-glyceroyl phosphate <=> 3-Phospho-D-glycerate. Reaction R01512.
(8) 3-Phospho-D-glycerate <=> 2-Phospho-D-glycerate. Reaction R01518.
(9) 2-Phospho-D-glycerate <=> Phosphoenolpyruvate. 2-Phospho-D-glycerate <=> Phosphoenolpyruvate + H2O (R00658, EC 4.2.1.11). Catalysed by enolase 1/2/3: eno (AAFQ93_07235).
(10) Phosphoenolpyruvate => Pyruvate. ATP + Pyruvate <=> ADP + Phosphoenolpyruvate (R00200, EC 2.7.1.40). Catalysed by pyruvate kinase: pyk (AAFQ93_05275).

Cysteine biosynthesis, serine => cysteine (module M00021, complete in this genome)
(1) L-Serine => O-Acetyl-L-serine. L-Serine + Acetyl-CoA <=> O-Acetyl-L-serine + CoA (R00586, EC 2.3.1.30). Catalysed by serine O-acetyltransferase: cysE (AAFQ93_04955).
(2) O-Acetyl-L-serine + Hydrogen sulfide => L-Cysteine. O-Acetyl-L-serine + Hydrogen sulfide <=> L-Cysteine + Acetate (R00897, EC 2.5.1.47). Catalysed by cysteine synthase: cysK (AAFQ93_02060).

Phosphate acetyltransferase-acetate kinase pathway, acetyl-CoA => acetate (module M00579, complete in this genome)
(1) Acetyl-CoA <=> Acetyl phosphate. Acetyl-CoA + Orthophosphate <=> CoA + Acetyl phosphate (R00230, EC 2.3.1.8). Catalysed by phosphate acetyltransferase: pta (AAFQ93_06620).
(2) Acetyl phosphate <=> Acetate. ATP + Acetate <=> ADP + Acetyl phosphate (R00315, EC 2.7.2.1). Catalysed by acetate kinase: AAFQ93_04570.

Pentose phosphate pathway (Pentose phosphate cycle) (module M00004, partly present)
(1) beta-D-Glucose 6-phosphate => D-Glucono-1,5-lactone 6-phosphate. beta-D-Glucose 6-phosphate + NADP+ <=> D-Glucono-1,5-lactone 6-phosphate + NADPH + H+ (R02736, EC 1.1.1.363, 1.1.1.49). Catalysed by glucose-6-phosphate 1-dehydrogenase: zwf (AAFQ93_05745). Alternatively: beta-D-Glucose 6-phosphate + NAD+ <=> D-Glucono-1,5-lactone 6-phosphate + NADH + H+ (R10907, EC 1.1.1.363). Catalysed by glucose-6-phosphate 1-dehydrogenase: zwf.
(2) D-Glucono-1,5-lactone 6-phosphate => 6-Phospho-D-gluconate. Reaction R02035.
(3) 6-Phospho-D-gluconate => D-Ribulose 5-phosphate. 6-Phospho-D-gluconate + NADP+ <=> D-Ribulose 5-phosphate + CO2 + NADPH + H+ (R01528, EC 1.1.1.44). Catalysed by 6-phosphogluconate dehydrogenase: gndA (AAFQ93_04310). Alternatively: 6-Phospho-D-gluconate + NAD+ <=> D-Ribulose 5-phosphate + CO2 + NADH + H+ (R10221, EC 1.1.1.343). Catalysed by 6-phosphogluconate dehydrogenase: gndA.
(4) D-Ribulose 5-phosphate <=> D-Xylulose 5-phosphate (R01529, EC 5.1.3.1). Catalysed by ribulose-phosphate 3-epimerase: rpe (AAFQ93_00610).
(5) From the product of step 3: D-Ribulose 5-phosphate <=> D-Ribose 5-phosphate. D-Ribose 5-phosphate <=> D-Ribulose 5-phosphate (R01056, EC 5.3.1.6). Catalysed by ribose 5-phosphate isomerase A: rpiA (AAFQ93_07980).
(6) D-Ribose 5-phosphate + D-Xylulose 5-phosphate <=> Sedoheptulose 7-phosphate + D-Glyceraldehyde 3-phosphate. Sedoheptulose 7-phosphate + D-Glyceraldehyde 3-phosphate <=> D-Ribose 5-phosphate + D-Xylulose 5-phosphate (R01641, EC 2.2.1.1). Catalysed by transketolase: tkt (AAFQ93_02550).
(7) Sedoheptulose 7-phosphate + D-Glyceraldehyde 3-phosphate <=> D-Erythrose 4-phosphate + D-Fructose 6-phosphate. Reaction R08575.
(8) D-Erythrose 4-phosphate + D-Xylulose 5-phosphate <=> D-Fructose 6-phosphate + D-Glyceraldehyde 3-phosphate. D-Fructose 6-phosphate + D-Glyceraldehyde 3-phosphate <=> D-Erythrose 4-phosphate + D-Xylulose 5-phosphate (R01067, EC 2.2.1.1). Catalysed by transketolase: tkt.
(9) D-Fructose 6-phosphate <=> alpha-D-Glucose 6-phosphate. Reaction R13199.
(10) alpha-D-Glucose 6-phosphate => beta-D-Glucose 6-phosphate. Reaction R02739.

Further reactions
* Acetyl-CoA => Malonyl-CoA. ATP + Acetyl-CoA + HCO3- <=> ADP + Orthophosphate + Malonyl-CoA (R00742, EC 6.4.1.2). Catalysed by acetyl-CoA carboxylase, biotin carboxylase subunit: accC (AAFQ93_04040); acetyl-CoA carboxylase carboxyl transferase subunit beta: accD (AAFQ93_04045); acetyl-CoA carboxylase biotin carboxyl carrier protein: accB (AAFQ93_04030).
* Phosphoenolpyruvate => Oxaloacetate. Orthophosphate + Oxaloacetate <=> H2O + Phosphoenolpyruvate + CO2 (R00345, EC 4.1.1.31). Catalysed by phosphoenolpyruvate carboxylase: ppc (AAFQ93_05950).
* Glycine => L-Serine. 5,10-Methylenetetrahydrofolate + Glycine + H2O <=> Tetrahydrofolate + L-Serine (R00945, EC 2.1.2.1). Catalysed by glycine hydroxymethyltransferase: glyA (AAFQ93_07045).
* Glycine => Ammonia. Glycine + Tetrahydrofolate + NAD+ <=> 5,10-Methylenetetrahydrofolate + Ammonia + CO2 + NADH + H+ (R01221, EC 1.4.1.27). Catalysed by dihydrolipoyl dehydrogenase: lpdA (AAFQ93_06550).
* 5,10-Methylenetetrahydrofolate => 5-Methyltetrahydrofolate. 5-Methyltetrahydrofolate + NAD+ <=> 5,10-Methylenetetrahydrofolate + NADH + H+ (R07168, EC 1.5.1.54). Catalysed by methylenetetrahydrofolate reductase (NADH): metF (AAFQ93_04945).
* Dihydrolipoylprotein => Lipoylprotein. Dihydrolipoylprotein + NAD+ <=> Lipoylprotein + NADH + H+ (R03815, EC 1.8.1.4). Catalysed by dihydrolipoyl dehydrogenase: lpdA.
* O-Phospho-L-serine => L-Serine. O-Phospho-L-serine + H2O <=> L-Serine + Orthophosphate (R00582, EC 3.1.3.3). Catalysed by phosphoserine phosphatase: serB (AAFQ93_07250).
* Pyruvate => Acetyl-CoA. Pyruvate + CoA + NAD+ <=> Acetyl-CoA + CO2 + NADH + H+ (R00209, EC 1.2.1.104). Catalysed by pyruvate dehydrogenase E1 component subunit alpha: AAFQ93_06565; pyruvate dehydrogenase E1 component subunit beta: AAFQ93_06560; dihydrolipoyl dehydrogenase: lpdA.
* 2-Oxoglutarate => Succinyl-CoA. 2-Oxoglutarate + CoA + NAD+ <=> Succinyl-CoA + CO2 + NADH + H+ (R08549, EC 1.2.1.105). Catalysed by dihydrolipoyl dehydrogenase: lpdA.
* L-Serine => Ammonia + Pyruvate. L-Serine <=> Pyruvate + Ammonia (R00220, EC 4.3.1.17, 4.3.1.19). Catalysed by L-serine dehydratase: sdaAA (AAFQ93_02240), sdaAB (AAFQ93_02245); threonine dehydratase: ilvA (AAFQ93_04215).

Modules complete in this genome
* Cysteine biosynthesis, serine => cysteine (M00021)
* Glycolysis, core module involving three-carbon compounds (M00002)
* Glycolysis (Embden-Meyerhof pathway), glucose => pyruvate (M00001)
* Phosphate acetyltransferase-acetate kinase pathway, acetyl-CoA => acetate (M00579)
